Pathway: Biotin metabolism - Chlamydia trachomatis A/HAR-13
KEGG pathway cta00780
Organism: Chlamydia trachomatis A/HAR-13 (Prokaryotes > Bacteria > Chlamydiota > Chlamydia)
Projected from a reference pathway through KEGG orthologs, so not all of it need apply to this organism.
Class: Metabolism > Metabolism of cofactors and vitamins

Biotin (vitamin H or vitamin B7) is the essential cofactor of biotin-dependent carboxylases, such as pyruvate carboxylase and acetyl-CoA carboxylase. Mammals cannot synthesize biotin, while in bacteria, fungi, and plants it is synthesized from pimelate thioester through different pathways. In E. coli and many organisms, pimelate thioester is derived from malonyl-ACP. The pathway starts with the methylation to malonyl-ACP methyl ester, followed by the fatty acid chain elongation cycle to form pimeloyl-ACP methyl ester, which is then demethylated to form pimeloyl-ACP. Pimeloyl-ACP is converted to biotin through the final four steps in the biotin bicyclic ring assembly, which are conserved among biotin-producing organisms. In B. subtilis, biotin is derived from pimeloyl-ACP formed by oxidative cleavage of long-chain acyl-ACPs. Some bacteria synthesize biotin from pimeloyl-CoA derived from pimelate. Biotin is covalently attached to biotin-dependent carboxylase by biotin protein ligase, also known as holocarboxylase synthase in mammals, to form an active holocarboxylase. After degradation of the biotinylated carboxylase into biocytin, it is further degraded by biotinidase to release free biotin, which is recycled in holocarboxylase synthesis. Biotin is catabolized by beta-oxidation of the valeric acid side chain or oxidation of sulfur in the heterocyclic ring.

Pimeloyl-ACP biosynthesis, BioC-BioH pathway, malonyl-ACP => pimeloyl-ACP (module M00572, partly present)
(1) Malonyl-[acyl-carrier protein] => Malonyl-[acp] methyl ester. Reaction R09543. No gene is listed for this step.
(2) Malonyl-[acp] methyl ester => 3-Ketoglutaryl-[acp] methyl ester. Malonyl-[acp] methyl ester + Malonyl-[acyl-carrier protein] <=> 3-Ketoglutaryl-[acp] methyl ester + CO2 + Acyl-carrier protein (R10115, EC 2.3.1.179). Catalysed by 3-oxoacyl-[acyl-carrier-protein] synthase II: fabF (CTA_0840).
(3) 3-Ketoglutaryl-[acp] methyl ester => 3-Hydroxyglutaryl-[acp] methyl ester. 3-Ketoglutaryl-[acp] methyl ester + NADPH + H+ <=> 3-Hydroxyglutaryl-[acp] methyl ester + NADP+ (R10116, EC 1.1.1.100). Catalysed by 3-oxoacyl-[acyl-carrier protein] reductase: fabG (CTA_0259).
(4) 3-Hydroxyglutaryl-[acp] methyl ester => Enoylglutaryl-[acp] methyl ester. 3-Hydroxyglutaryl-[acp] methyl ester <=> Enoylglutaryl-[acp] methyl ester + H2O (R10117, EC 4.2.1.59). Catalysed by 3-hydroxyacyl-[acyl-carrier-protein] dehydratase: fabZ (CTA_0581).
(5) Enoylglutaryl-[acp] methyl ester => Glutaryl-[acp] methyl ester. Enoylglutaryl-[acp] methyl ester + NADPH + H+ <=> Glutaryl-[acp] methyl ester + NADP+ (R10118, EC 1.3.1.10). Catalysed by enoyl-[acyl-carrier protein] reductase I: fabI (CTA_0110).
(6) Glutaryl-[acp] methyl ester => 3-Ketopimeloyl-[acp] methyl ester. Glutaryl-[acp] methyl ester + Malonyl-[acyl-carrier protein] <=> 3-Ketopimeloyl-[acp] methyl ester + CO2 + Acyl-carrier protein (R10119, EC 2.3.1.179). Catalysed by 3-oxoacyl-[acyl-carrier-protein] synthase II: fabF.
(7) 3-Ketopimeloyl-[acp] methyl ester => 3-Hydroxypimeloyl-[acp] methyl ester. 3-Ketopimeloyl-[acp] methyl ester + NADPH + H+ <=> 3-Hydroxypimeloyl-[acp] methyl ester + NADP+ (R10120, EC 1.1.1.100). Catalysed by 3-oxoacyl-[acyl-carrier protein] reductase: fabG.
(8) 3-Hydroxypimeloyl-[acp] methyl ester => Enoylpimeloyl-[acp] methyl ester. 3-Hydroxypimeloyl-[acp] methyl ester <=> Enoylpimeloyl-[acp] methyl ester + H2O (R10121, EC 4.2.1.59). Catalysed by 3-hydroxyacyl-[acyl-carrier-protein] dehydratase: fabZ.
(9) Enoylpimeloyl-[acp] methyl ester => Pimeloyl-[acyl-carrier protein] methyl ester. Enoylpimeloyl-[acp] methyl ester + NADPH + H+ <=> Pimeloyl-[acyl-carrier protein] methyl ester + NADP+ (R10122, EC 1.3.1.10). Catalysed by enoyl-[acyl-carrier protein] reductase I: fabI.
(10) Pimeloyl-[acyl-carrier protein] methyl ester => Pimeloyl-[acyl-carrier protein]. Reaction R09725. No gene is listed for this step.

Further reactions
Pimeloyl-[acyl-carrier protein] => 8-Amino-7-oxononanoate. Pimeloyl-[acyl-carrier protein] + L-Alanine <=> 8-Amino-7-oxononanoate + Acyl-carrier protein + CO2 (R10124, EC 2.3.1.47). Catalysed by 8-amino-7-oxononanoate synthase: bioF (CTA_0847).
Pimeloyl-CoA => 8-Amino-7-oxononanoate. Pimeloyl-CoA + L-Alanine <=> 8-Amino-7-oxononanoate + CoA + CO2 (R03210, EC 2.3.1.47). Catalysed by 8-amino-7-oxononanoate synthase: bioF.
Biotin => Biotinyl-5'-AMP. ATP + Biotin <=> Diphosphate + Biotinyl-5'-AMP (R01074, EC 6.3.4.15). Catalysed by BirA family transcriptional regulator, biotin operon repressor / biotin---[acetyl-CoA-carboxylase] ligase: birA (CTA_0787).
Biotinyl-5'-AMP => Holo-[carboxylase]. Biotinyl-5'-AMP + Apo-[carboxylase] <=> AMP + Holo-[carboxylase] (R05145, EC 6.3.4.15). Catalysed by BirA family transcriptional regulator, biotin operon repressor / biotin---[acetyl-CoA-carboxylase] ligase: birA.

Compounds on the reference map, across all species
L-Lysine; Urea; Biotin; 7,8-Diaminononanoate; Pimeloyl-CoA; 8-Amino-7-oxononanoate; Malonyl-[acyl-carrier protein]; Biotinyl-CoA; Dethiobiotin; Pimelate; Biocytin; Biotinyl-5'-AMP; Holo-[carboxylase]; Malonyl-[acp] methyl ester; Pimeloyl-[acyl-carrier protein]; Pimeloyl-[acyl-carrier protein] methyl ester; 3-Ketoglutaryl-[acp] methyl ester; 3-Hydroxyglutaryl-[acp] methyl ester; Enoylglutaryl-[acp] methyl ester; Glutaryl-[acp] methyl ester; 3-Ketopimeloyl-[acp] methyl ester; 3-Hydroxypimeloyl-[acp] methyl ester; Enoylpimeloyl-[acp] methyl ester; Bisnorbiotin; Tetranorbiotin; Biotin sulfoxide; Biotin sulfone; Long-chain acyl-[acyl-carrier protein]
